ECOR32_model (tsuruubi/ECORMA): Butanoate metabolism
Organism: an organism or community that the file does not name
4 reactions and 3 genes.
The model file names no subsystems; reactions are grouped by the subsystem or pathway that their identifiers have in BiGG, VMH, KEGG or MetaCyc, so a group may be only a fragment of its pathway.

1. R R  butanediol dehydrogenase (BTDD_RR), EC 1.1.1.4
   R R 2 3 Butanediol + Nicotinamide adenine dinucleotide ⇌ R Acetoin + H+ + Nicotinamide adenine dinucleotide - reduced  (cytosol)
   Genes: ECOR32_cds_4233
   MetaNetX MNXR96327

2. Butyrate kinase (BUTKr), EC 2.7.2.7
   ATP + Butyrate (n-C4:0) ⇌ ADP + Butanoyl phosphate  (cytosol)
   MetaNetX MNXR96349

3. Phosphate butyryltransferase (PBUTT), EC 2.3.1.19
   Butanoyl-CoA + Phosphate ⇌ Butanoyl phosphate + Coenzyme A  (cytosol)
   Rhea 20892, 20893; KEGG R01174; MetaNetX MNXR102390

4. HCO3 equilibration reaction (HCO3E), EC 4.2.1.1
   CO2 + H2O ⇌ H+ + Bicarbonate  (cytosol)
   Genes: ECOR32_cds_1386 or ECOR32_cds_3651 (can also be spontaneous)
   Rhea 10748, 10749; KEGG R00132, R10092; MetaNetX MNXR100482

Genes: ECOR32_cds_4233, ECOR32_cds_1386, ECOR32_cds_3651